One subsystem of ecHuman-basic (HanhanXioyoge/ECOMAP), a genome-scale metabolic model of Homo sapiens: 5878 reactions and 651 genes (part 10 of 26).
The model file names no subsystems; reactions are grouped by the subsystem or pathway that their identifiers have in BiGG, VMH, KEGG or MetaCyc, so a group may be only a fragment of its pathway.

- citrulline [mitochondria] + H+ [inner mitochondria] + lysine [cytosol] -> citrulline [cytosol] + H+ [mitochondria] + lysine [mitochondria]. MAR06306, encoded by SLC25A2.
- citrulline [cytosol] <-> citrulline [extracellular]. MAR04849, encoded by SLC7A2.
- citrulline [extracellular] + H+ [extracellular] + ornithine [cytosol] -> citrulline [cytosol] + H+ [cytosol] + ornithine [extracellular]. MAR04995, no gene assigned.
- citrulline [cytosol] + lysine [extracellular] -> citrulline [extracellular] + lysine [cytosol]. MAR05581, encoded by SLC7A6 or SLC7A5.
- citrulline [extracellular] + lysine [cytosol] -> citrulline [cytosol] + lysine [extracellular]. (reversible), encoded by SLC7A6 or SLC7A5.
- arginine [extracellular] + citrulline [cytosol] -> arginine [cytosol] + citrulline [extracellular]. (reversible), encoded by SLC7A6 or SLC7A5.
- arginine [cytosol] + H+ [mitochondria] -> arginine [mitochondria] + H+ [cytosol]. Arginine Mitochondrial Transport via Ornithine Carrier (EC 4.3.2.1), encoded by SLC25A15 or SLC25A2.
- arginine [mitochondria] + H+ [cytosol] -> arginine [cytosol] + H+ [mitochondria]. Arginine Mitochondrial Transport via Ornithine Carrier (reversible) (EC 4.3.2.1), encoded by SLC25A15 or SLC25A2.
- arginine [cytosol] + lysine [extracellular] -> arginine [extracellular] + lysine [cytosol]. MAR05578, encoded by SLC7A6 or SLC7A5 or SLC3A2.
- arginine [extracellular] -> arginine [cytosol]. MAR05068, encoded by SLC7A2 or SLC38A4 or SLC7A1 or SLC7A3.
- arginine [cytosol] + ornithine [extracellular] -> arginine [extracellular] + ornithine [cytosol]. MAR05582, encoded by SLC7A6 or SLC7A5.
- arginine [extracellular] + lysine [cytosol] -> arginine [cytosol] + lysine [extracellular]. (reversible), encoded by SLC7A6 or SLC7A5 or SLC3A2.
- arginine [cytosol] + histidine [extracellular] -> arginine [extracellular] + histidine [cytosol]. MAR05583, encoded by SLC7A6 or SLC7A5.
- arginine [extracellular] + ornithine [cytosol] -> arginine [cytosol] + ornithine [extracellular]. (reversible), encoded by SLC7A6 or SLC7A5.
- arginine [cytosol] + citrulline [extracellular] -> arginine [extracellular] + citrulline [cytosol]. MAR05584, encoded by SLC7A6 or SLC7A5.
- arginine [extracellular] + histidine [cytosol] -> arginine [cytosol] + histidine [extracellular]. (reversible), encoded by SLC7A6 or SLC7A5.
- arginine [cytosol] + glycine [extracellular] + Na+ [extracellular] -> arginine [extracellular] + glycine [cytosol] + Na+ [cytosol]. MAR05828, encoded by SLC7A6.
- arginine [extracellular] + glycine [cytosol] -> arginine [cytosol] + glycine [extracellular]. MAR05923, encoded by SLC7A9 and SLC7A6 and SLC3A1.
- arginine [cytosol] + glutamine [extracellular] + Na+ [extracellular] -> arginine [extracellular] + glutamine [cytosol] + Na+ [cytosol]. MAR05838, encoded by SLC7A6.
- arginine [extracellular] + glutamine [cytosol] -> arginine [cytosol] + glutamine [extracellular]. MAR05925, encoded by SLC7A9 and SLC7A6 and SLC3A1.
- arginine [cytosol] + Na+ [extracellular] + serine [extracellular] -> arginine [extracellular] + Na+ [cytosol] + serine [cytosol]. MAR05843, encoded by SLC7A6.
- arginine [extracellular] + serine [cytosol] -> arginine [cytosol] + serine [extracellular]. MAR05926, encoded by SLC7A9 and SLC7A6 and SLC3A1.
- arginine [cytosol] + methionine [extracellular] + Na+ [extracellular] -> arginine [extracellular] + methionine [cytosol] + Na+ [cytosol]. MAR05848, encoded by SLC7A6.
- arginine [extracellular] + methionine [cytosol] -> arginine [cytosol] + methionine [extracellular]. MAR05927, encoded by SLC7A9 and SLC7A6 and SLC3A1.
- arginine [cytosol] + Na+ [extracellular] + tryptophan [extracellular] -> arginine [extracellular] + Na+ [cytosol] + tryptophan [cytosol]. MAR05853, encoded by SLC7A6.
- arginine [extracellular] + tryptophan [cytosol] -> arginine [cytosol] + tryptophan [extracellular]. MAR05928, encoded by SLC7A9 and SLC7A6 and SLC3A1.
- arginine [cytosol] + Na+ [extracellular] + phenylalanine [extracellular] -> arginine [extracellular] + Na+ [cytosol] + phenylalanine [cytosol]. MAR05858, encoded by SLC7A6.
- arginine [extracellular] + phenylalanine [cytosol] -> arginine [cytosol] + phenylalanine [extracellular]. MAR05929, encoded by SLC7A9 and SLC7A6 and SLC3A1.
- arginine [cytosol] + Na+ [extracellular] + tyrosine [extracellular] -> arginine [extracellular] + Na+ [cytosol] + tyrosine [cytosol]. MAR05863, encoded by SLC7A6.
- arginine [extracellular] + tyrosine [cytosol] -> arginine [cytosol] + tyrosine [extracellular]. MAR05930, encoded by SLC7A9 and SLC7A6 and SLC3A1.
- arginine [cytosol] + cysteine [extracellular] + Na+ [extracellular] -> arginine [extracellular] + cysteine [cytosol] + Na+ [cytosol]. MAR05868, encoded by SLC7A6.
- arginine [extracellular] + cysteine [cytosol] -> arginine [cytosol] + cysteine [extracellular]. MAR05931, encoded by SLC7A9 and SLC7A6 and SLC3A1.
- arginine [cytosol] + leucine [extracellular] + Na+ [extracellular] -> arginine [extracellular] + leucine [cytosol] + Na+ [cytosol]. MAR05873, encoded by SLC7A6 or SLC7A7 or SLC3A2.
- arginine [extracellular] + leucine [cytosol] -> arginine [cytosol] + leucine [extracellular]. MAR05932, encoded by SLC7A9 and SLC7A6 and SLC3A1.
- arginine [cytosol] + Na+ [extracellular] + proline [extracellular] -> arginine [extracellular] + Na+ [cytosol] + proline [cytosol]. MAR05878, encoded by SLC7A6.
- arginine [extracellular] + proline [cytosol] -> arginine [cytosol] + proline [extracellular]. MAR05933, encoded by SLC7A9 and SLC7A6 and SLC3A1.
- arginine [cytosol] + asparagine [extracellular] + Na+ [extracellular] -> arginine [extracellular] + asparagine [cytosol] + Na+ [cytosol]. MAR05883, encoded by SLC7A6.
- arginine [extracellular] + asparagine [cytosol] -> arginine [cytosol] + asparagine [extracellular]. MAR05934, encoded by SLC7A9 and SLC7A6 and SLC3A1.
- arginine [cytosol] + Na+ [extracellular] + valine [extracellular] -> arginine [extracellular] + Na+ [cytosol] + valine [cytosol]. MAR05888, encoded by SLC7A6.
- arginine [extracellular] + valine [cytosol] -> arginine [cytosol] + valine [extracellular]. MAR05935, encoded by SLC7A9 and SLC7A6 and SLC3A1.
- arginine [cytosol] + Na+ [extracellular] + threonine [extracellular] -> arginine [extracellular] + Na+ [cytosol] + threonine [cytosol]. MAR05893, encoded by SLC7A6.
- arginine [extracellular] + threonine [cytosol] -> arginine [cytosol] + threonine [extracellular]. MAR05936, encoded by SLC7A9 and SLC7A6 and SLC3A1.
- arginine [cytosol] + homoserine [extracellular] + Na+ [extracellular] -> arginine [extracellular] + homoserine [cytosol] + Na+ [cytosol]. MAR05898, encoded by SLC7A6.
- arginine [extracellular] + homoserine [cytosol] -> arginine [cytosol] + homoserine [extracellular]. MAR05937, encoded by SLC7A9 and SLC7A6 and SLC3A1.
- arginine [cytosol] + isoleucine [extracellular] + Na+ [extracellular] -> arginine [extracellular] + isoleucine [cytosol] + Na+ [cytosol]. MAR05903, encoded by SLC7A6.
- arginine [extracellular] + isoleucine [cytosol] -> arginine [cytosol] + isoleucine [extracellular]. MAR05938, encoded by SLC7A9 and SLC7A6 and SLC3A1.
- arginine [cytosol] + H+ [inner mitochondria] + lysine [mitochondria] -> arginine [mitochondria] + H+ [mitochondria] + lysine [cytosol]. MAR06299, encoded by SLC25A2.
- arginine [mitochondria] + H+ [inner mitochondria] + lysine [cytosol] -> arginine [cytosol] + H+ [mitochondria] + lysine [mitochondria]. MAR06300, encoded by SLC25A2.
- arginine [cytosol] + H+ [inner mitochondria] + ornithine [mitochondria] -> arginine [mitochondria] + H+ [mitochondria] + ornithine [cytosol]. MAR06308, encoded by SLC25A15 or SLC25A2.
- arginine [mitochondria] + H+ [inner mitochondria] + ornithine [cytosol] -> arginine [cytosol] + H+ [mitochondria] + ornithine [mitochondria]. MAR06307, encoded by SLC25A15 or SLC25A2.
- arginine [cytosol] + H+ [inner mitochondria] + histidine [mitochondria] -> arginine [mitochondria] + H+ [mitochondria] + histidine [cytosol]. MAR06310, encoded by SLC25A2.
- arginine [mitochondria] + H+ [cytosol] + histidine [cytosol] -> arginine [cytosol] + H+ [mitochondria] + histidine [mitochondria]. MAR06309, encoded by SLC25A2.
- arginine [cytosol] + citrulline [mitochondria] + H+ [inner mitochondria] -> arginine [mitochondria] + citrulline [cytosol] + H+ [mitochondria]. MAR06312, encoded by SLC25A2.
- arginine [mitochondria] + citrulline [cytosol] + H+ [cytosol] -> arginine [cytosol] + citrulline [mitochondria] + H+ [mitochondria]. MAR06311, encoded by SLC25A2.
- arginine [cytosol] + H+ [inner mitochondria] -> arginine [mitochondria] + H+ [mitochondria]. MAR06323, encoded by SLC25A15 or SLC25A2.
- alanine [extracellular] + arginine [cytosol] + H+ [extracellular] -> alanine [cytosol] + arginine [extracellular] + H+ [cytosol]. Transport of Alanine by Y+Lat1 Or Y+Lat2 with Symporter of H, encoded by (SLC7A6 and SLC3A2) or (SLC7A7 and SLC3A2).
- arginine [extracellular] + Na+ [extracellular] -> arginine [cytosol] + Na+ [cytosol]. MAR08629, no gene assigned.
- arginine [cytosol] + glutamine [extracellular] + H+ [extracellular] -> arginine [extracellular] + glutamine [cytosol] + H+ [cytosol]. Transport of Glutamine by Y+Lat1 Or Y+Lat2 with Symporter of H, encoded by (SLC7A6 and SLC3A2) or (SLC7A7 and SLC3A2).
- arginine [extracellular] + chloride [extracellular] + 2 Na+ [extracellular] -> arginine [cytosol] + chloride [cytosol] + 2 Na+ [cytosol]. MAR09592, encoded by SLC6A9 or SLC6A14.
- arginine [cytosol] + histidine [extracellular] + Na+ [extracellular] -> arginine [extracellular] + histidine [cytosol] + Na+ [cytosol]. Transport of L-Histidine by Y+Lat1 Or Y+Lat2 Transporters, encoded by (SLC7A6 and SLC3A2) or (SLC7A7 and SLC3A2).
- arginine [extracellular] + chloride [extracellular] + Na+ [extracellular] -> arginine [cytosol] + chloride [cytosol] + Na+ [cytosol]. Arginine Transport by B0At3, encoded by CLTRN and SLC6A18.
- arginine [cytosol] + H+ [extracellular] + histidine [extracellular] -> arginine [extracellular] + H+ [cytosol] + histidine [cytosol]. Transport of Histidine by Y+Lat1 Or Y+Lat2 with Symporter of H, encoded by (SLC7A6 and SLC3A2) or (SLC7A7 and SLC3A2).
- arginine [extracellular] + putrescine [cytosol] -> arginine [cytosol] + putrescine [extracellular]. Putrescine Export via Putrescine/Arginine Antiporter (EC 3.6.3.44), encoded by SLC7A7 and SLC3A2.
- arginine [cytosol] + H+ [extracellular] + leucine [extracellular] -> arginine [extracellular] + H+ [cytosol] + leucine [cytosol]. Transport of Leucine by Y+Lat1 Or Y+Lat2 with Symporter of H, encoded by (SLC7A6 and SLC3A2) or (SLC7A7 and SLC3A2).
- arginine [extracellular] + N1-acetylspermidine [cytosol] -> arginine [cytosol] + N1-acetylspermidine [extracellular]. Transport by Y+Lat-2 into Extracellular Space, encoded by SLC7A6 and SLC3A2.
- arginine [cytosol] + H+ [extracellular] + methionine [extracellular] -> arginine [extracellular] + H+ [cytosol] + methionine [cytosol]. Transport of Methionine by Y+Lat1 Or Y+Lat2 with Symporter of H, encoded by (SLC7A6 and SLC3A2) or (SLC7A7 and SLC3A2).
- methionine [cytosol] -> methionine [extracellular]. MAR05073, encoded by (SLC7A8 and SLC3A2) or SLC7A2 or SLC7A5 or SLC36A1 or SLC7A1 or SLC43A1 or SLC7A7 or SLC7A3 or SLC43A2.
- methionine [extracellular] + Na+ [extracellular] -> methionine [cytosol] + Na+ [cytosol]. MAR05324, encoded by SLC6A15 or SLC38A1 or SLC38A2 or SLC38A4 or SLC6A19 or SLC22A5.
- methionine [cytosol] -> methionine [mitochondria]. MAR05112, no gene assigned.
- glycine [extracellular] + methionine [cytosol] -> glycine [cytosol] + methionine [extracellular]. (reversible), encoded by SLC7A5.
- glycine [cytosol] + H+ [cytosol] -> glycine [lysosome] + H+ [lysosome]. Transport of Glycine   via Proton Symport, Reversible, Lysosomal (reversible) (EC 2.7.1.31), encoded by SLC36A1.
- glycine [lysosome] + H+ [lysosome] -> glycine [cytosol] + H+ [cytosol]. Transport of Glycine   via Proton Symport, Reversible, Lysosomal (EC 2.7.1.31), encoded by SLC36A1.
- ATP [cytosol] + glycine [cytosol] + H2O [cytosol] -> ADP [cytosol] + glycine [extracellular] + H+ [cytosol] + Pi [cytosol]. Secretion of Glycine  via Secretory Vesicle (ATP Driven), encoded by SLC32A1.
- glycine [extracellular] -> glycine [cytosol]. MAR05076, encoded by (SLC7A8 and SLC3A2) or SLC7A2 or SLC7A5 or SLC36A1 or SLC7A10 or SLC7A1 or SLC43A1 or SLC7A7 or SLC6A18 or SLC7A3 or SLC43A2.
- glycine [cytosol] <-> glycine [peroxisome]. MAR03848, no gene assigned.
- glycine [cytosol] <-> glycine [mitochondria]. MAR05124, encoded by SLC25A38.
- [protein]-N6-(lipoyl)lysine [cytosol] + glycine [mitochondria] + H+ [mitochondria] -> CO2 [mitochondria] + S-aminomethyldihydrolipoamide [mitochondria]. MAR08433 (EC 1.8.1.4, 2.1.2.10), encoded by GCSH and GLDC.
- glutamine [extracellular] + glycine [cytosol] -> glutamine [cytosol] + glycine [extracellular]. (reversible), encoded by SLC7A5.
- glutamine [cytosol] -> glutamine [mitochondria]. L-Glutamine Transport via Electroneutral Transporter, no gene assigned.
- glutamine [mitochondria] + H+ [inner mitochondria] -> glutamine [cytosol] + H+ [mitochondria]. MAR05102, no gene assigned.
- glutamine [cytosol] <-> glutamine [extracellular]. MAR05078, encoded by (SLC7A8 and SLC3A2) or SLC7A2 or SLC7A5 or SLC36A1 or SLC7A1 or SLC43A1 or SLC7A7 or SLC7A3 or SLC43A2.
- glutamine [extracellular] + Na+ [extracellular] -> glutamine [cytosol] + Na+ [cytosol]. MAR05308, encoded by SLC6A15 or SLC1A5 or SLC38A1 or SLC38A2 or SLC38A4 or SLC6A19.
- glutamine [cytosol] + H+ [inner mitochondria] -> glutamine [mitochondria] + H+ [mitochondria]. MAR05101, no gene assigned.
- glutamine [cytosol] + glycine [extracellular] -> glutamine [extracellular] + glycine [cytosol]. MAR05459, encoded by SLC7A5.
- glutamine [extracellular] + serine [cytosol] -> glutamine [cytosol] + serine [extracellular]. (reversible), encoded by SLC7A5 or SLC7A10 or SLC3A2.
- glutamine [cytosol] + serine [extracellular] -> glutamine [extracellular] + serine [cytosol]. MAR05487, encoded by SLC7A5 or SLC7A10 or SLC3A2.
- glutamine [extracellular] + methionine [cytosol] -> glutamine [cytosol] + methionine [extracellular]. (reversible), encoded by SLC7A5.
- glutamine [cytosol] + methionine [extracellular] -> glutamine [extracellular] + methionine [cytosol]. MAR05488, encoded by SLC7A5.
- glutamine [extracellular] + tryptophan [cytosol] -> glutamine [cytosol] + tryptophan [extracellular]. (reversible), encoded by SLC7A5.
- glutamine [cytosol] + tryptophan [extracellular] -> glutamine [extracellular] + tryptophan [cytosol]. MAR05489, encoded by SLC7A5.
- glutamine [extracellular] + phenylalanine [cytosol] -> glutamine [cytosol] + phenylalanine [extracellular]. (reversible), encoded by SLC7A5.
- glutamine [cytosol] + phenylalanine [extracellular] -> glutamine [extracellular] + phenylalanine [cytosol]. MAR05490, encoded by SLC7A5.
- glutamine [extracellular] + tyrosine [cytosol] -> glutamine [cytosol] + tyrosine [extracellular]. (reversible), encoded by SLC7A5.
- glutamine [cytosol] + tyrosine [extracellular] -> glutamine [extracellular] + tyrosine [cytosol]. MAR05491, encoded by SLC7A5.
- cysteine [cytosol] + glutamine [extracellular] -> cysteine [extracellular] + glutamine [cytosol]. MAR05492, encoded by (SLC7A10 and SLC3A2) or (SLC7A5 and SLC3A2).
- cysteine [extracellular] -> cysteine [cytosol]. MAR05084, encoded by (SLC7A8 and SLC3A2) or SLC7A2 or SLC7A5 or SLC36A1 or SLC7A10 or SLC7A1 or SLC43A1 or SLC7A7 or SLC7A3 or SLC43A2.
- cysteine [cytosol] -> cysteine [mitochondria]. MAR05121, no gene assigned.
- cysteine [cytosol] + glycine [extracellular] -> cysteine [extracellular] + glycine [cytosol]. MAR05465, encoded by (SLC7A8 and SLC3A2) or SLC7A5.
- cysteine [extracellular] + glycine [cytosol] -> cysteine [cytosol] + glycine [extracellular]. (reversible), encoded by (SLC7A8 and SLC3A2) or SLC7A5.
- cysteine [cytosol] + serine [extracellular] -> cysteine [extracellular] + serine [cytosol]. MAR05504, encoded by SLC7A5.
- cysteine [extracellular] + glutamine [cytosol] -> cysteine [cytosol] + glutamine [extracellular]. (reversible), encoded by (SLC7A10 and SLC3A2) or (SLC7A5 and SLC3A2).
- cysteine [cytosol] + methionine [extracellular] -> cysteine [extracellular] + methionine [cytosol]. MAR05515, encoded by SLC7A5.
- cysteine [extracellular] + serine [cytosol] -> cysteine [cytosol] + serine [extracellular]. (reversible), encoded by SLC7A5.
- cysteine [cytosol] + tryptophan [extracellular] -> cysteine [extracellular] + tryptophan [cytosol]. MAR05525, encoded by SLC7A5.
- cysteine [extracellular] + methionine [cytosol] -> cysteine [cytosol] + methionine [extracellular]. (reversible), encoded by SLC7A5.
- cysteine [cytosol] + phenylalanine [extracellular] -> cysteine [extracellular] + phenylalanine [cytosol]. MAR05534, encoded by SLC7A5 or ABCA1.
- cysteine [extracellular] + tryptophan [cytosol] -> cysteine [cytosol] + tryptophan [extracellular]. (reversible), encoded by SLC7A5.
- cysteine [cytosol] + tyrosine [extracellular] -> cysteine [extracellular] + tyrosine [cytosol]. MAR05542, encoded by SLC7A5.
- cysteine [extracellular] + phenylalanine [cytosol] -> cysteine [cytosol] + phenylalanine [extracellular]. (reversible), encoded by SLC7A5 or ABCA1.
- cysteine [cytosol] + proline [extracellular] -> cysteine [extracellular] + proline [cytosol]. MAR05551, encoded by SLC7A5.
- cysteine [extracellular] + tyrosine [cytosol] -> cysteine [cytosol] + tyrosine [extracellular]. (reversible), encoded by SLC7A5.
- asparagine [extracellular] + cysteine [cytosol] -> asparagine [cytosol] + cysteine [extracellular]. (reversible), encoded by SLC7A5.
- asparagine [cytosol] -> asparagine [mitochondria]. MAR05096, no gene assigned.
- asparagine [cytosol] + glycine [extracellular] -> asparagine [extracellular] + glycine [cytosol]. MAR05468, encoded by SLC7A5.
- asparagine [extracellular] -> asparagine [cytosol]. MAR05088, encoded by (SLC7A8 and SLC3A2) or SLC7A2 or SLC7A5 or SLC36A1 or SLC7A1 or SLC43A1 or SLC7A7 or SLC7A3 or SLC43A2.
- asparagine [cytosol] + glutamine [extracellular] -> asparagine [extracellular] + glutamine [cytosol]. MAR05495, encoded by SLC7A5.
- asparagine [extracellular] + Na+ [extracellular] -> asparagine [cytosol] + Na+ [cytosol]. MAR05311, encoded by SLC6A15 or SLC38A1 or SLC38A2 or SLC38A4.
- asparagine [cytosol] + serine [extracellular] -> asparagine [extracellular] + serine [cytosol]. MAR05507, encoded by SLC7A5.
- asparagine [extracellular] + H+ [cytosol] + 2 Na+ [extracellular] -> asparagine [cytosol] + H+ [extracellular] + 2 Na+ [cytosol]. MAR05313, encoded by SLC38A5 or SLC38A3.
- asparagine [cytosol] + methionine [extracellular] -> asparagine [extracellular] + methionine [cytosol]. MAR05518, encoded by SLC7A5.
- asparagine [extracellular] + glycine [cytosol] -> asparagine [cytosol] + glycine [extracellular]. (reversible), encoded by SLC7A5.
- asparagine [cytosol] + tryptophan [extracellular] -> asparagine [extracellular] + tryptophan [cytosol]. MAR05528, encoded by SLC7A5 or ABCA1.
- asparagine [extracellular] + glutamine [cytosol] -> asparagine [cytosol] + glutamine [extracellular]. (reversible), encoded by SLC7A5.
- asparagine [cytosol] + phenylalanine [extracellular] -> asparagine [extracellular] + phenylalanine [cytosol]. MAR05537, encoded by SLC7A5 or ABCA1.
- asparagine [extracellular] + serine [cytosol] -> asparagine [cytosol] + serine [extracellular]. (reversible), encoded by SLC7A5.
- asparagine [cytosol] + tyrosine [extracellular] -> asparagine [extracellular] + tyrosine [cytosol]. MAR05545, encoded by SLC7A5.
- asparagine [extracellular] + methionine [cytosol] -> asparagine [cytosol] + methionine [extracellular]. (reversible), encoded by SLC7A5.
- asparagine [cytosol] + cysteine [extracellular] -> asparagine [extracellular] + cysteine [cytosol]. MAR05552, encoded by SLC7A5.
- asparagine [extracellular] + tryptophan [cytosol] -> asparagine [cytosol] + tryptophan [extracellular]. (reversible), encoded by SLC7A5 or ABCA1.
- asparagine [cytosol] + leucine [extracellular] -> asparagine [extracellular] + leucine [cytosol]. MAR05558, encoded by SLC7A5.
- asparagine [extracellular] + phenylalanine [cytosol] -> asparagine [cytosol] + phenylalanine [extracellular]. (reversible), encoded by SLC7A5 or ABCA1.
- asparagine [cytosol] + proline [extracellular] -> asparagine [extracellular] + proline [cytosol]. MAR05563, encoded by SLC7A5.
- asparagine [extracellular] + tyrosine [cytosol] -> asparagine [cytosol] + tyrosine [extracellular]. (reversible), encoded by SLC7A5.
- asparagine [cytosol] + valine [extracellular] -> asparagine [extracellular] + valine [cytosol]. MAR05568, encoded by SLC7A5.
- asparagine [extracellular] + leucine [cytosol] -> asparagine [cytosol] + leucine [extracellular]. (reversible), encoded by SLC7A5.
- asparagine [cytosol] + threonine [extracellular] -> asparagine [extracellular] + threonine [cytosol]. MAR05569, encoded by SLC7A5.
- asparagine [extracellular] + proline [cytosol] -> asparagine [cytosol] + proline [extracellular]. (reversible), encoded by SLC7A5.
- asparagine [cytosol] + homoserine [extracellular] -> asparagine [extracellular] + homoserine [cytosol]. MAR05570, encoded by SLC7A5.
- asparagine [extracellular] + valine [cytosol] -> asparagine [cytosol] + valine [extracellular]. (reversible), encoded by SLC7A5.
- asparagine [cytosol] + isoleucine [extracellular] -> asparagine [extracellular] + isoleucine [cytosol]. MAR05571, encoded by SLC7A5.
- asparagine [extracellular] + threonine [cytosol] -> asparagine [cytosol] + threonine [extracellular]. (reversible), encoded by SLC7A5.
- asparagine [cytosol] + glycine [extracellular] + Na+ [extracellular] -> asparagine [extracellular] + glycine [cytosol] + Na+ [cytosol]. MAR05597, encoded by SLC7A6 or SLC7A5.
- asparagine [extracellular] + homoserine [cytosol] -> asparagine [cytosol] + homoserine [extracellular]. (reversible), encoded by SLC7A5.
- asparagine [cytosol] + glutamine [extracellular] + Na+ [extracellular] -> asparagine [extracellular] + glutamine [cytosol] + Na+ [cytosol]. MAR05627, encoded by SLC7A6 or SLC1A5.
- asparagine [extracellular] + isoleucine [cytosol] -> asparagine [cytosol] + isoleucine [extracellular]. (reversible), encoded by SLC7A5.
- asparagine [cytosol] + Na+ [extracellular] + serine [extracellular] -> asparagine [extracellular] + Na+ [cytosol] + serine [cytosol]. MAR05642, encoded by SLC7A6 or SLC1A5.
- asparagine [extracellular] + glycine [cytosol] + Na+ [extracellular] -> asparagine [cytosol] + glycine [extracellular] + Na+ [cytosol]. MAR05752, encoded by SLC7A6.
- asparagine [cytosol] + methionine [extracellular] + Na+ [extracellular] -> asparagine [extracellular] + methionine [cytosol] + Na+ [cytosol]. MAR05657, encoded by SLC7A6 or SLC7A5.
- asparagine [extracellular] + glutamine [cytosol] + Na+ [extracellular] -> asparagine [cytosol] + glutamine [extracellular] + Na+ [cytosol]. MAR05754, encoded by SLC7A6 or SLC1A5.
- asparagine [cytosol] + Na+ [extracellular] + tryptophan [extracellular] -> asparagine [extracellular] + Na+ [cytosol] + tryptophan [cytosol]. MAR05672, encoded by SLC7A6 or SLC7A5.
- asparagine [extracellular] + Na+ [extracellular] + serine [cytosol] -> asparagine [cytosol] + Na+ [cytosol] + serine [extracellular]. MAR05755, encoded by SLC7A6 or SLC1A5.
- asparagine [cytosol] + Na+ [extracellular] + phenylalanine [extracellular] -> asparagine [extracellular] + Na+ [cytosol] + phenylalanine [cytosol]. MAR05687, encoded by SLC7A6.
- asparagine [extracellular] + methionine [cytosol] + Na+ [extracellular] -> asparagine [cytosol] + methionine [extracellular] + Na+ [cytosol]. MAR05756, encoded by SLC7A6.
- asparagine [cytosol] + Na+ [extracellular] + tyrosine [extracellular] -> asparagine [extracellular] + Na+ [cytosol] + tyrosine [cytosol]. MAR05702, encoded by SLC7A6.
- asparagine [extracellular] + Na+ [extracellular] + tryptophan [cytosol] -> asparagine [cytosol] + Na+ [cytosol] + tryptophan [extracellular]. MAR05757, encoded by SLC7A6.
- asparagine [cytosol] + cysteine [extracellular] + Na+ [extracellular] -> asparagine [extracellular] + cysteine [cytosol] + Na+ [cytosol]. MAR05717, encoded by SLC7A6 or SLC1A5 or SLC1A4.
- asparagine [extracellular] + Na+ [extracellular] + phenylalanine [cytosol] -> asparagine [cytosol] + Na+ [cytosol] + phenylalanine [extracellular]. MAR05758, encoded by SLC7A6.
- asparagine [cytosol] + leucine [extracellular] + Na+ [extracellular] -> asparagine [extracellular] + leucine [cytosol] + Na+ [cytosol]. MAR05732, encoded by SLC7A6.
- asparagine [extracellular] + Na+ [extracellular] + tyrosine [cytosol] -> asparagine [cytosol] + Na+ [cytosol] + tyrosine [extracellular]. MAR05759, encoded by SLC7A6.
- asparagine [cytosol] + Na+ [extracellular] + proline [extracellular] -> asparagine [extracellular] + Na+ [cytosol] + proline [cytosol]. MAR05747, encoded by SLC7A6.
- asparagine [extracellular] + cysteine [cytosol] + Na+ [extracellular] -> asparagine [cytosol] + cysteine [extracellular] + Na+ [cytosol]. MAR05760, encoded by SLC7A6 or SLC1A5.
- asparagine [cytosol] + Na+ [extracellular] + valine [extracellular] -> asparagine [extracellular] + Na+ [cytosol] + valine [cytosol]. MAR05778, encoded by SLC7A6.
- asparagine [extracellular] + leucine [cytosol] + Na+ [extracellular] -> asparagine [cytosol] + leucine [extracellular] + Na+ [cytosol]. MAR05761, encoded by SLC7A6.
- asparagine [cytosol] + Na+ [extracellular] + threonine [extracellular] -> asparagine [extracellular] + Na+ [cytosol] + threonine [cytosol]. MAR05793, encoded by SLC7A6 or SLC1A5.
- asparagine [extracellular] + Na+ [extracellular] + proline [cytosol] -> asparagine [cytosol] + Na+ [cytosol] + proline [extracellular]. MAR05762, encoded by SLC7A6.
- asparagine [cytosol] + homoserine [extracellular] + Na+ [extracellular] -> asparagine [extracellular] + homoserine [cytosol] + Na+ [cytosol]. MAR05808, encoded by SLC7A6.
- asparagine [extracellular] + Na+ [extracellular] + valine [cytosol] -> asparagine [cytosol] + Na+ [cytosol] + valine [extracellular]. MAR05763, encoded by SLC7A6.
- asparagine [cytosol] + isoleucine [extracellular] + Na+ [extracellular] -> asparagine [extracellular] + isoleucine [cytosol] + Na+ [cytosol]. MAR05823, encoded by SLC7A6.
- asparagine [extracellular] + Na+ [extracellular] + threonine [cytosol] -> asparagine [cytosol] + Na+ [cytosol] + threonine [extracellular]. MAR05764, encoded by SLC7A6 or SLC1A5.
- asparagine [cytosol] + lysine [extracellular] -> asparagine [extracellular] + lysine [cytosol]. MAR05918, encoded by SLC7A9 and SLC7A6 and SLC3A1.
- asparagine [extracellular] + homoserine [cytosol] + Na+ [extracellular] -> asparagine [cytosol] + homoserine [extracellular] + Na+ [cytosol]. MAR05765, encoded by SLC7A6.
- asparagine [cytosol] + ornithine [extracellular] -> asparagine [extracellular] + ornithine [cytosol]. MAR05950, encoded by SLC7A9 and SLC7A6 and SLC3A1.
- asparagine [extracellular] + isoleucine [cytosol] + Na+ [extracellular] -> asparagine [cytosol] + isoleucine [extracellular] + Na+ [cytosol]. MAR05766, encoded by SLC7A6.
- asparagine [cytosol] + histidine [extracellular] -> asparagine [extracellular] + histidine [cytosol]. MAR05966, encoded by SLC7A9 and SLC7A6 and SLC3A1.
- asparagine [extracellular] + lysine [cytosol] + Na+ [extracellular] -> asparagine [cytosol] + lysine [extracellular] + Na+ [cytosol]. MAR05882, encoded by SLC7A6.
- asparagine [cytosol] + citrulline [extracellular] -> asparagine [extracellular] + citrulline [cytosol]. MAR05982, encoded by SLC7A9 and SLC7A6 and SLC3A1.
- asparagine [extracellular] + Na+ [extracellular] + ornithine [cytosol] -> asparagine [cytosol] + Na+ [cytosol] + ornithine [extracellular]. MAR05884, encoded by SLC7A6.
- ornithine [extracellular] -> ornithine [cytosol]. MAR05094, encoded by SLC7A2 or SLC38A4 or SLC7A1 or SLC7A3.
- lysine [extracellular] + ornithine [cytosol] -> lysine [cytosol] + ornithine [extracellular]. (reversible), encoded by SLC7A6 or SLC7A5.
- lysine [cytosol] + ornithine [extracellular] -> lysine [extracellular] + ornithine [cytosol]. MAR05579, encoded by SLC7A6 or SLC7A5.
- lysine [extracellular] -> lysine [cytosol]. MAR05071, encoded by SLC7A2 or SLC38A4 or SLC7A1 or SLC7A3.
- histidine [extracellular] + lysine [cytosol] -> histidine [cytosol] + lysine [extracellular]. (reversible), encoded by SLC7A6 or SLC7A5.
- histidine [cytosol] <-> histidine [extracellular]. MAR05070, encoded by (SLC7A8 and SLC3A2) or SLC7A2 or SLC7A5 or SLC36A1 or SLC7A1 or SLC43A1 or SLC7A7 or SLC7A3 or SLC43A2.
- histidine [extracellular] + Na+ [extracellular] -> histidine [cytosol] + Na+ [cytosol]. MAR05333, encoded by SLC38A2 or SLC38A4.
- histidine [cytosol] + lysine [extracellular] -> histidine [extracellular] + lysine [cytosol]. MAR05580, encoded by SLC7A6 or SLC7A5.
- H+ [cytosol] + histidine [extracellular] + 2 Na+ [extracellular] -> H+ [extracellular] + histidine [cytosol] + 2 Na+ [cytosol]. MAR05335, encoded by SLC38A3.
- histidine [cytosol] + ornithine [extracellular] -> histidine [extracellular] + ornithine [cytosol]. MAR05585, encoded by SLC7A6 or SLC7A5.
- histidine [extracellular] + ornithine [cytosol] -> histidine [cytosol] + ornithine [extracellular]. (reversible), encoded by SLC7A6 or SLC7A5.
- citrulline [extracellular] + histidine [cytosol] -> citrulline [cytosol] + histidine [extracellular]. (reversible), encoded by SLC7A6 or SLC7A5.
- citrulline [cytosol] + histidine [extracellular] -> citrulline [extracellular] + histidine [cytosol]. MAR05586, encoded by SLC7A6 or SLC7A5.
- citrulline [extracellular] + glycine [cytosol] -> citrulline [cytosol] + glycine [extracellular]. MAR05971, encoded by SLC7A9 and SLC7A6 and SLC3A1.
- citrulline [cytosol] + glycine [extracellular] + Na+ [extracellular] -> citrulline [extracellular] + glycine [cytosol] + Na+ [cytosol]. MAR05831, encoded by SLC7A6.
- citrulline [extracellular] + glutamine [cytosol] -> citrulline [cytosol] + glutamine [extracellular]. MAR05973, encoded by SLC7A9 and SLC7A6 and SLC3A1.
- alanine [extracellular] + citrulline [cytosol] + Na+ [extracellular] -> alanine [cytosol] + citrulline [extracellular] + Na+ [cytosol]. MAR05836, encoded by SLC7A6.
- citrulline [extracellular] + serine [cytosol] -> citrulline [cytosol] + serine [extracellular]. MAR05974, encoded by SLC7A9 and SLC7A6 and SLC3A1.
- citrulline [cytosol] + glutamine [extracellular] + Na+ [extracellular] -> citrulline [extracellular] + glutamine [cytosol] + Na+ [cytosol]. MAR05841, encoded by SLC7A6.
- citrulline [extracellular] + methionine [cytosol] -> citrulline [cytosol] + methionine [extracellular]. MAR05975, encoded by SLC7A9 and SLC7A6 and SLC3A1.
- citrulline [cytosol] + Na+ [extracellular] + serine [extracellular] -> citrulline [extracellular] + Na+ [cytosol] + serine [cytosol]. MAR05846, encoded by SLC7A6.
- citrulline [extracellular] + tryptophan [cytosol] -> citrulline [cytosol] + tryptophan [extracellular]. MAR05976, encoded by SLC7A9 and SLC7A6 and SLC3A1.
- citrulline [cytosol] + methionine [extracellular] + Na+ [extracellular] -> citrulline [extracellular] + methionine [cytosol] + Na+ [cytosol]. MAR05851, encoded by SLC7A6.
- citrulline [extracellular] + phenylalanine [cytosol] -> citrulline [cytosol] + phenylalanine [extracellular]. MAR05977, encoded by SLC7A9 and SLC7A6 and SLC3A1.
- citrulline [cytosol] + Na+ [extracellular] + tryptophan [extracellular] -> citrulline [extracellular] + Na+ [cytosol] + tryptophan [cytosol]. MAR05856, encoded by SLC7A6.
- citrulline [extracellular] + tyrosine [cytosol] -> citrulline [cytosol] + tyrosine [extracellular]. MAR05978, encoded by SLC7A9 and SLC7A6 and SLC3A1.
- citrulline [cytosol] + Na+ [extracellular] + phenylalanine [extracellular] -> citrulline [extracellular] + Na+ [cytosol] + phenylalanine [cytosol]. MAR05861, encoded by SLC7A6.
- citrulline [extracellular] + cysteine [cytosol] -> citrulline [cytosol] + cysteine [extracellular]. MAR05979, encoded by SLC7A9 and SLC7A6 and SLC3A1.
- citrulline [cytosol] + Na+ [extracellular] + tyrosine [extracellular] -> citrulline [extracellular] + Na+ [cytosol] + tyrosine [cytosol]. MAR05866, encoded by SLC7A6.
- citrulline [extracellular] + leucine [cytosol] -> citrulline [cytosol] + leucine [extracellular]. MAR05980, encoded by SLC7A9 and SLC7A6 and SLC3A1.
- citrulline [cytosol] + cysteine [extracellular] + Na+ [extracellular] -> citrulline [extracellular] + cysteine [cytosol] + Na+ [cytosol]. MAR05871, encoded by SLC7A6.
- citrulline [extracellular] + proline [cytosol] -> citrulline [cytosol] + proline [extracellular]. MAR05981, encoded by SLC7A9 and SLC7A6 and SLC3A1.
- citrulline [cytosol] + leucine [extracellular] + Na+ [extracellular] -> citrulline [extracellular] + leucine [cytosol] + Na+ [cytosol]. MAR05876, encoded by SLC7A6.
- citrulline [extracellular] + valine [cytosol] -> citrulline [cytosol] + valine [extracellular]. MAR05983, encoded by SLC7A9 and SLC7A6 and SLC3A1.
- citrulline [cytosol] + Na+ [extracellular] + proline [extracellular] -> citrulline [extracellular] + Na+ [cytosol] + proline [cytosol]. MAR05881, encoded by SLC7A6.
- citrulline [extracellular] + threonine [cytosol] -> citrulline [cytosol] + threonine [extracellular]. MAR05984, encoded by SLC7A9 and SLC7A6 and SLC3A1.
- asparagine [extracellular] + citrulline [cytosol] + Na+ [extracellular] -> asparagine [cytosol] + citrulline [extracellular] + Na+ [cytosol]. MAR05886, encoded by SLC7A6.
- citrulline [extracellular] + homoserine [cytosol] -> citrulline [cytosol] + homoserine [extracellular]. MAR05985, encoded by SLC7A9 and SLC7A6 and SLC3A1.
- citrulline [cytosol] + Na+ [extracellular] + valine [extracellular] -> citrulline [extracellular] + Na+ [cytosol] + valine [cytosol]. MAR05891, encoded by SLC7A6.
- citrulline [extracellular] + isoleucine [cytosol] -> citrulline [cytosol] + isoleucine [extracellular]. MAR05986, encoded by SLC7A9 and SLC7A6 and SLC3A1.
- citrulline [cytosol] + Na+ [extracellular] + threonine [extracellular] -> citrulline [extracellular] + Na+ [cytosol] + threonine [cytosol]. MAR05896, encoded by SLC7A6.
- threonine [cytosol] -> threonine [mitochondria]. MAR05117, no gene assigned.
- glycine [extracellular] + threonine [cytosol] -> glycine [cytosol] + threonine [extracellular]. (reversible), encoded by SLC7A5 or SLC7A10 or SLC3A2.
- glycine [cytosol] + serine [extracellular] -> glycine [extracellular] + serine [cytosol]. MAR05460, encoded by SLC7A5 or SLC7A10 or SLC3A2.
- glycine [extracellular] + Na+ [extracellular] -> glycine [cytosol] + Na+ [cytosol]. MAR05320, encoded by SLC38A1 or SLC38A2 or SLC38A4 or SLC6A19.
- glycine [cytosol] + methionine [extracellular] -> glycine [extracellular] + methionine [cytosol]. MAR05461, encoded by SLC7A5.
- glycine [extracellular] + serine [cytosol] -> glycine [cytosol] + serine [extracellular]. (reversible), encoded by SLC7A5 or SLC7A10 or SLC3A2.
- glycine [cytosol] + tryptophan [extracellular] -> glycine [extracellular] + tryptophan [cytosol]. MAR05462, encoded by SLC7A5.
- glycine [extracellular] + tryptophan [cytosol] -> glycine [cytosol] + tryptophan [extracellular]. (reversible), encoded by SLC7A5.
- glycine [cytosol] + phenylalanine [extracellular] -> glycine [extracellular] + phenylalanine [cytosol]. MAR05463, encoded by SLC7A5.
- glycine [extracellular] + phenylalanine [cytosol] -> glycine [cytosol] + phenylalanine [extracellular]. (reversible), encoded by SLC7A5.
- glycine [cytosol] + tyrosine [extracellular] -> glycine [extracellular] + tyrosine [cytosol]. MAR05464, encoded by SLC7A5.
- glycine [extracellular] + tyrosine [cytosol] -> glycine [cytosol] + tyrosine [extracellular]. (reversible), encoded by SLC7A5.
- glycine [cytosol] + leucine [extracellular] -> glycine [extracellular] + leucine [cytosol]. MAR05466, encoded by SLC7A5.
- glycine [extracellular] + leucine [cytosol] -> glycine [cytosol] + leucine [extracellular]. (reversible), encoded by SLC7A5.
- glycine [cytosol] + proline [extracellular] -> glycine [extracellular] + proline [cytosol]. MAR05467, encoded by SLC7A5.
- glycine [extracellular] + proline [cytosol] -> glycine [cytosol] + proline [extracellular]. (reversible), encoded by SLC7A5.
- glycine [cytosol] + valine [extracellular] -> glycine [extracellular] + valine [cytosol]. MAR05469, encoded by SLC7A5.
- glycine [extracellular] + valine [cytosol] -> glycine [cytosol] + valine [extracellular]. (reversible), encoded by SLC7A5.
- glycine [cytosol] + threonine [extracellular] -> glycine [extracellular] + threonine [cytosol]. MAR05470, encoded by SLC7A5 or SLC7A10 or SLC3A2.
- glycine [extracellular] + homoserine [cytosol] -> glycine [cytosol] + homoserine [extracellular]. (reversible), encoded by SLC7A5.
- glycine [cytosol] + homoserine [extracellular] -> glycine [extracellular] + homoserine [cytosol]. MAR05471, encoded by SLC7A5.
- glycine [extracellular] + isoleucine [cytosol] -> glycine [cytosol] + isoleucine [extracellular]. (reversible), encoded by SLC7A5.
- glycine [cytosol] + isoleucine [extracellular] -> glycine [extracellular] + isoleucine [cytosol]. MAR05472, encoded by SLC7A5.
- glutamine [cytosol] + glycine [extracellular] + Na+ [extracellular] -> glutamine [extracellular] + glycine [cytosol] + Na+ [cytosol]. MAR05588, encoded by SLC7A6 or SLC7A5.

Subsystem: Transport